Heme synthesis in Cutibacterium acnes SK187
Subsystem of AGORA2 Cutibacterium acnes SK187, a genome-scale metabolic model of Cutibacterium acnes SK187, version 2.01. It holds 10 reactions and 11 genes.

reaction | equation | compartment | EC | gene rule | PMID
G1SAT: glutamate-1-semialdehyde aminotransferase | L-Glutamate 1-semialdehyde <=> 5-Amino-4-oxopentanoate | cytosol | 5.4.3.8 | HMPREF1034_RS08935 | -
PPBNGS: Porphobilinogen Synthase | 2 5-Amino-4-oxopentanoate => 2 H2O + H+ + Porphobilinogen | cytosol | 4.2.1.24 | HMPREF1034_RS08930 | -
HMBS: Hydroxymethylbilane Synthase | H2O + 4 Porphobilinogen => Hydroxymethylbilane + 4 Ammonium | cytosol | 2.5.1.61, 4.3.1.8 | HMPREF1034_RS08920 | -
UPP3S: Uroporphyrinogen-Iii Synthase | Hydroxymethylbilane => H2O + Uroporphyrinogen III | cytosol | 4.2.1.75 | HMPREF1034_RS08925 or HMPREF1034_RS08850 | -
UPPDC1: Uroporphyrinogen Decarboxylase (Uroporphyrinogen Iii) | 4 H+ + Uroporphyrinogen III => 4 CO2 + Coproporphyrinogen III | cytosol | 4.1.1.37 | HMPREF1034_RS08910 | -
CPPPGO: Coproporphyrinogen Oxidase (O2 Required) | Coproporphyrinogen III + 2 H+ + O2 => 2 CO2 + 2 H2O + Protoporphyrinogen IX | cytosol | 1.3.3.3 | HMPREF1034_RS06500 | -
PPPH: protoporphyrin hydrolase | 3 O2 + 2 Protoporphyrinogen IX => 6 H2O + 2 Protoporphyrin | cytosol | 1.3.3.4 | HMPREF1034_RS02585 or HMPREF1034_RS08915 | -
FCLTc: Ferrochelatase, Cytosol | Fe2+ + Protoporphyrin => 2 H+ + Protoheme | cytosol | - | HMPREF1034_RS08900 | -
HEMEOS: Heme O synthase | Farnesyl diphosphate + H2O + Protoheme => Heme O + Diphosphate | cytosol | 2.5.1.- | HMPREF1034_RS00790 | -
UPPDC2b: uroporphyrinogen decarboxylase (uroporphyrinogen I) | UroporphyrinogenI + 4 H+ => 4 CO2 + Coproporphyrinogen I | cytosol | 4.1.1.37 | HMPREF1034_RS08910 | -

Genes: HMPREF1034_RS06500, HMPREF1034_RS08900, HMPREF1034_RS08935, HMPREF1034_RS00790, HMPREF1034_RS08920, HMPREF1034_RS08930, HMPREF1034_RS02585, HMPREF1034_RS08915, HMPREF1034_RS08925, HMPREF1034_RS08850, HMPREF1034_RS08910